Cysteine and methionine metabolism - Aggregatibacter actinomycetemcomitans 624
KEGG pathway aact00270
Organism: Aggregatibacter actinomycetemcomitans 624 (Prokaryotes > Bacteria > other Gammaproteobacteria > Aggregatibacter)
Derived from the reference map by orthology, which does not show that the pathway is active here.
Class: Metabolism > Amino acid metabolism

## Cysteine biosynthesis, serine => cysteine (module M00021, complete in this genome)
(1) L-Serine <=> O-Acetyl-L-serine. L-Serine + Acetyl-CoA <=> O-Acetyl-L-serine + CoA (R00586, EC 2.3.1.30). Catalysed by serine O-acetyltransferase: ACT75_06030.
(2) O-Acetyl-L-serine + Hydrogen sulfide => L-Cysteine. O-Acetyl-L-serine + Hydrogen sulfide <=> L-Cysteine + Acetate (R00897, EC 2.5.1.47). Catalysed by cysteine synthase: ACT75_03645.

## Methionine biosynthesis, aspartate => homoserine => methionine (module M00017, partly present)
(1) L-Aspartate => 4-Phospho-L-aspartate. ATP + L-Aspartate <=> ADP + 4-Phospho-L-aspartate (R00480, EC 2.7.2.4). Catalysed by bifunctional aspartokinase / homoserine dehydrogenase 1: thrA (ACT75_02885).
(2) 4-Phospho-L-aspartate => L-Aspartate 4-semialdehyde. L-Aspartate 4-semialdehyde + Orthophosphate + NADP+ <=> 4-Phospho-L-aspartate + NADPH + H+ (R02291, EC 1.2.1.11). Catalysed by aspartate-semialdehyde dehydrogenase: ACT75_06645.
(3) L-Aspartate 4-semialdehyde <=> L-Homoserine. L-Homoserine + NAD+ <=> L-Aspartate 4-semialdehyde + NADH + H+ (R01773, EC 1.1.1.3). Catalysed by bifunctional aspartokinase / homoserine dehydrogenase 1: thrA. Alternatively: L-Homoserine + NADP+ <=> L-Aspartate 4-semialdehyde + NADPH + H+ (R01775, EC 1.1.1.3). Catalysed by bifunctional aspartokinase / homoserine dehydrogenase 1: thrA.
(4) L-Homoserine <=> O-Succinyl-L-homoserine. Succinyl-CoA + L-Homoserine <=> CoA + O-Succinyl-L-homoserine (R01777, EC 2.3.1.46). Catalysed by homoserine O-acetyltransferase/O-succinyltransferase: ACT75_01160.
(5) O-Succinyl-L-homoserine => L-Cystathionine. Reaction R03260. No gene is listed for this step.
(6) From the product of step 3: L-Homoserine => O-Phospho-L-homoserine. ATP + L-Homoserine <=> ADP + O-Phospho-L-homoserine (R01771, EC 2.7.1.39). Catalysed by homoserine kinase: ACT75_02890.
(7) O-Phospho-L-homoserine => L-Cystathionine. Reaction R13363. No gene is listed for this step.
(8) L-Cystathionine => L-Homocysteine. L-Cystathionine + H2O <=> L-Homocysteine + Ammonia + Pyruvate (R01286, EC 4.4.1.13). Catalysed by cysteine-S-conjugate beta-lyase: ACT75_02550; cysteine-S-conjugate beta-lyase: ACT75_06365.
(9) L-Homocysteine => L-Methionine. 5-Methyltetrahydropteroyltri-L-glutamate + L-Homocysteine <=> Tetrahydropteroyltri-L-glutamate + L-Methionine (R04405, EC 2.1.1.14). Catalysed by 5-methyltetrahydropteroyltriglutamate--homocysteine methyltransferase: ACT75_00715.

## Cysteine biosynthesis, methionine => cysteine (module M00609, partly present)
(1) L-Methionine => S-Adenosyl-L-methionine. Orthophosphate + Diphosphate + S-Adenosyl-L-methionine <=> ATP + L-Methionine + H2O (R00177, EC 2.5.1.6). Catalysed by S-adenosylmethionine synthetase: ACT75_03265.
(2) S-Adenosyl-L-methionine => S-Adenosyl-L-homocysteine. Reaction R10404. No gene is listed for this step.
(3) S-Adenosyl-L-homocysteine => S-Ribosyl-L-homocysteine. S-Adenosyl-L-homocysteine + H2O <=> S-Ribosyl-L-homocysteine + Adenine (R00194, EC 3.2.2.9). Catalysed by adenosylhomocysteine nucleosidase: ACT75_01075.
(4) S-Ribosyl-L-homocysteine => L-Homocysteine. S-Ribosyl-L-homocysteine <=> (S)-4,5-Dihydroxypentane-2,3-dione + L-Homocysteine (R01291, EC 4.4.1.21). Catalysed by S-ribosylhomocysteine lyase: ACT75_06795.
(5) L-Homocysteine => L-Cystathionine. Reaction R10305. No gene is listed for this step.
(6) L-Cystathionine <=> L-Cysteine. Reaction R01001. No gene is listed for this step.

## Further reactions
* 5'-Methylthioadenosine => 5-Methylthio-D-ribose. 5'-Methylthioadenosine + H2O <=> Adenine + 5-Methylthio-D-ribose (R01401, EC 3.2.2.9). Catalysed by adenosylhomocysteine nucleosidase: ACT75_01075.
* 5'-Methylthioadenosine => S-Methyl-5-thio-D-ribose 1-phosphate. 5'-Methylthioadenosine + Orthophosphate <=> Adenine + S-Methyl-5-thio-D-ribose 1-phosphate (R01402, EC 2.4.2.28). Catalysed by purine-nucleoside/S-methyl-5'-thioadenosine phosphorylase / adenosine deaminase: ACT75_04210.
* L-Homoserine => O-Acetyl-L-homoserine. Acetyl-CoA + L-Homoserine <=> CoA + O-Acetyl-L-homoserine (R01776, EC 2.3.1.31). Catalysed by homoserine O-acetyltransferase/O-succinyltransferase: ACT75_01160.
* 2-Oxobutanoate <=> (S)-2-Aminobutanoate. (S)-2-Aminobutanoate + 2-Oxoglutarate <=> 2-Oxobutanoate + L-Glutamate (R10991, EC 2.6.1.42). Catalysed by branched-chain amino acid aminotransferase: ACT75_00925.
* (S)-2-Aminobutanoate => gamma-L-Glutamyl-L-2-aminobutyrate. ATP + L-Glutamate + (S)-2-Aminobutanoate <=> ADP + Orthophosphate + gamma-L-Glutamyl-L-2-aminobutyrate (R10993, EC 6.3.2.2). Catalysed by glutamate---cysteine ligase: ACT75_07200.
* L-Cysteine <=> Pyruvate. L-Cysteine + H2O <=> Hydrogen sulfide + Pyruvate + Ammonia (R00782, EC 4.4.1.13). Catalysed by cysteine-S-conjugate beta-lyase: ACT75_02550; cysteine-S-conjugate beta-lyase: ACT75_06365.
* L-Cystine => Thiocysteine. L-Cystine + H2O <=> Pyruvate + Ammonia + Thiocysteine (R02408, EC 4.4.1.13). Catalysed by cysteine-S-conjugate beta-lyase: ACT75_02550; cysteine-S-conjugate beta-lyase: ACT75_06365.
* L-Serine => Dehydroalanine. L-Serine <=> Dehydroalanine + H2O (R00590, EC 4.3.1.17). Catalysed by L-serine dehydratase: ACT75_03400.
* O-Phospho-L-serine <=> 3-Phosphonooxypyruvate. O-Phospho-L-serine + 2-Oxoglutarate <=> 3-Phosphonooxypyruvate + L-Glutamate (R04173, EC 2.6.1.52). Catalysed by phosphoserine aminotransferase: ACT75_02065.
* 3-Phosphonooxypyruvate <=> 3-Phospho-D-glycerate. 3-Phospho-D-glycerate + NAD+ <=> 3-Phosphonooxypyruvate + NADH + H+ (R01513, EC 1.1.1.95). Catalysed by D-3-phosphoglycerate dehydrogenase / 2-oxoglutarate reductase: ACT75_03545.
* O-Phospho-L-serine => L-Cysteine. O-Phospho-L-serine + Hydrogen sulfide <=> L-Cysteine + Orthophosphate (R07274, EC 2.5.1.47). Catalysed by cysteine synthase: ACT75_03645.
* (2R)-3-Sulfolactate <=> 3-Sulfopyruvate. (2R)-3-Sulfolactate + NAD+ <=> 3-Sulfopyruvate + NADH + H+ (R07136, EC 1.1.1.37). Catalysed by malate dehydrogenase: ACT75_00915.

## Modules complete in this genome
* Cysteine biosynthesis, serine => cysteine (M00021)
